Model Exported from COBRA Toolbox (emilpaulitz/PCM): MetaCyc:trans-lycopene biosynthesis II (oxygenic phototrophs and green sulfur bacteria)
Organism: an organism or community that the file does not name
3 reactions and 2 genes.

1. 7,9,7',9'-tetracis-lycopene cis-trans-isomerase (R07512), EC 5.2.1.13
   7,9,7',9'-tetracis-Lycopene + 8.28144 prot_Q9M9Y8 -> Lycopene  (chloroplast)
   Genes: At1g06820
   Rhea 30971, 30972; KEGG R07512; MetaNetX MNXR111133
   Note: Imported from aragem model, gpr from Uniprot

2. 9,15,9'-tricis-zeta-carotene cis-trans-isomerase (R09655), EC 5.2.1.12
   9,15,9'-tricis-zeta-Carotene + 1.42176 prot_Q9SAC0 -> 9,9'-dicis-zeta-Carotene  (chloroplast)
   Genes: At1g10830
   Rhea 30967, 30968; KEGG R09655; MetaNetX MNXR113069

3. 9,15,9'-tricis-zeta-carotene cis-trans-isomerase (reversible) (R09655_REV), EC 5.2.1.12
   9,9'-dicis-zeta-Carotene + 1.42176 prot_Q9SAC0 -> 9,15,9'-tricis-zeta-Carotene  (chloroplast)
   Genes: At1g10830
   Rhea 30967, 30968; KEGG R09655; MetaNetX MNXR113069

Genes: At1g06820, At1g10830